Organism: Bos taurus
Category: Metabolite Pathway / Metabolic

Description:
A triglyceride (TG, triacylglycerol, TAG, or triacylglyceride) is an ester derived from glycerol and three fatty acids. Triglycerides are the main constituents of body fat in humans and other animals, as well as vegetable fat. They are also present in the blood to enable the bidirectional transference of adipose fat and blood glucose from the liver, and are a major component of human skin oils (Wikipedia). De novo biosynthesis of triglycerides is also known as the phosphatidic acid pathway, and it is mainly associated with the liver and adipose tissue. All membrane-localized enzymes are coloured dark green in the image. First, dihydroxyacetone phosphate (or glycerone phosphate) from glycolysis is used by the cytosolic enzyme glycerol-3-phosphate dehydrogenase [NAD(+)] to synthesize sn-glycerol 3-phosphate. Second, the mitochondrial outer membrane enzyme glycerol-3-phosphate acyltransferase esterifies an acyl-group to the sn-1 position of sn-glycerol 3-phosphate to form 1-acyl-sn-glycerol 3-phosphate (lysophosphatidic acid or LPA). The next three steps are localized to the endoplasmic reticulum membrane. The enzyme 1-acyl-sn-glycerol-3-phosphate acyltransferase converts LPA into phosphatidic acid (1,2-diacyl-sn-glycerol 3-phosphate) by esterifying an acyl-group to the sn-2 position of the glycerol backbone. Next, magnesium-dependent phosphatidate phosphatase catalyzes the conversion of phosphatidic acid into diacylglycerol. Last, the enzyme diacylglycerol O-acyltransferase synthesizes triacylglycerol from diacylglycerol and a fatty acyl-CoA.

Reactions:
1. NADH + Dihydroxyacetone phosphate + Hydrogen Ion => NAD + Glycerol 3-phosphate; catalysed by Glycerol-3-phosphate dehydrogenase [NAD(+)], cytoplasmic (GPD1)
2. Eicosadienoyl-CoA + Glycerol 3-phosphate => Coenzyme A + LPA(20:2(11Z,14Z)/0:0); catalysed by Dihydroxyacetone phosphate acyltransferase (GNPAT)
3. Transport: LPA(20:2(11Z,14Z)/0:0) [Mitochondrial Outer Membrane] => LPA(20:2(11Z,14Z)/0:0) [Endoplasmic Reticulum Membrane]
4. Meadoyl-CoA + LPA(20:2(11Z,14Z)/0:0) => Coenzyme A + PA(20:2(11Z,14Z)/20:3(5Z,8Z,11Z)); catalysed by 1-acyl-sn-glycerol-3-phosphate acyltransferase alpha (AGPAT1)
5. Water + PA(20:2(11Z,14Z)/20:3(5Z,8Z,11Z)) => DG(20:2(11Z,14Z)/20:3(5Z,8Z,11Z)/0:0) + Phosphate; catalysed by Lipin 1 (LPIN1)
6. Docosanoyl-CoA + DG(20:2(11Z,14Z)/20:3(5Z,8Z,11Z)/0:0) => Coenzyme A + TG(20:2(11Z,14Z)/20:3(5Z,8Z,11Z)/22:0); catalysed by Diacylglycerol O-acyltransferase 1 (DGAT1)

Linked pathways:
Glycolysis via Dihydroxyacetone phosphate

Proteins:
Glycerol-3-phosphate dehydrogenase [NAD(+)], cytoplasmic (GPD1, Q5EA88); Dihydroxyacetone phosphate acyltransferase (GNPAT, A4IF87); Lipin 1 (LPIN1, E1BPE8); Diacylglycerol O-acyltransferase 1 (DGAT1, Q8MK44); 1-acyl-sn-glycerol-3-phosphate acyltransferase alpha (AGPAT1, Q95JH2)

Metabolites:
Coenzyme A; DG(20:2(11Z,14Z)/20:3(5Z,8Z,11Z)/0:0); Dihydroxyacetone phosphate; Docosanoyl-CoA; Eicosadienoyl-CoA; Glycerol 3-phosphate; Hydrogen Ion; LPA(20:2(11Z,14Z)/0:0); Meadoyl-CoA; NAD; NADH; PA(20:2(11Z,14Z)/20:3(5Z,8Z,11Z)); Phosphate; TG(20:2(11Z,14Z)/20:3(5Z,8Z,11Z)/22:0); Water

References:
PMID 8944226, PMID 16305752, PMID 11860120, PMID 19393038, PMID 11827942, PMID 12077321

Pathway: De Novo Triacylglycerol Biosynthesis TG(20:2(11Z,14Z)/20:3(5Z,8Z,11Z)/22:0) (SMP0076491, PW077507)